bin_022 (David-Lee86/min-com-choc): NAD salvage pathway I (PNC VI cycle)
Organism: an organism or community that the file does not name
7 reactions and 6 genes.

1. NAD+ phosphohydrolase (NADPYROPHOSPHAT-RXN)
   NAD+ + H2O -> AMP + β-nicotinamide D-ribonucleotide + 2 H+  (cytosol)

2. Nicotinamide D-ribonucleotide phosphoribohydrolase (NMNNUCLEOSID-RXN)
   β-nicotinamide D-ribonucleotide + H2O -> D-ribofuranose 5-phosphate + nicotinamide + H+  (cytosol)

3. Nicotinamide amidohydrolase (NICOTINAMID-RXN)
   nicotinamide + H2O -> ammonium + nicotinate  (cytosol)
   Genes: bin_022_contig61_71575_71802_+

4. Nicotinate D-ribonucleotide:pyrophosphate phosphoribosyltransferase (NICOTINATEPRIBOSYLTRANS-RXN)
   nicotinate + 5-phospho-α-D-ribose 1-diphosphate + ATP + H2O -> β-nicotinate D-ribonucleotide + diphosphate + ADP + phosphate  (cytosol)
   Genes: bin_022_contig32_41969_43195_+

5. ATP:nicotinamide-nucleotide adenylyltransferase (NICONUCADENYLYLTRAN-RXN)
   β-nicotinate D-ribonucleotide + ATP + H+ -> nicotinate adenine dinucleotide + diphosphate  (cytosol)
   Genes: bin_022_contig33_4603_5136_-

6. Deamido-NAD+:L-glutamine amido-ligase (AMP-forming) (NAD-SYNTH-GLN-RXN)
   ATP + nicotinate adenine dinucleotide + L-glutamine + H2O -> H+ + L-glutamate + AMP + diphosphate + NAD+  (cytosol)
   Genes: (bin_022_contig33_33144_34115_-) or (bin_022_contig33_34075_34392_-) or (bin_022_contig33_32420_33142_-)

7. Deamino-NAD+:ammonia ligase (AMP-forming) (NAD-SYNTH-NH3-RXN)
   ammonium + ATP + nicotinate adenine dinucleotide -> H+ + AMP + diphosphate + NAD+  (cytosol)
   Genes: (bin_022_contig33_33144_34115_-) or (bin_022_contig33_34075_34392_-) or (bin_022_contig33_32420_33142_-)